One subsystem of AGORA2 Acinetobacter radioresistens NIPH 2130, a genome-scale metabolic model of Acinetobacter radioresistens NIPH 2130, version 2.01: 164 reactions and 20 genes (part 2 of 2).

- CTP + H+ + 1,2-dianteisoheptadecanoyl-sn-glycerol 3-phosphate (14-methyl-hexadecanoyl, anteiso-C17) → CDP-1,2-dianteisoheptadecanoylglycerol (14-methyl-hexadecanoyl, anteiso-C17) + Diphosphate in the cytosol. anteisoheptadecanoyl-phosphatidate cytidylyltransferase (EC 2.7.7.41), encoded by g.31202.CDS.20.
- CDP-1,2-dianteisoheptadecanoylglycerol (14-methyl-hexadecanoyl, anteiso-C17) + Glycerol 3-phosphate → CMP + H+ + Phosphatidylglycerophosphate (14-methyl-hexadecanoyl, anteiso-C17) in the cytosol. anteisoheptadecanoyl-CDPdiacylglycerolsn-glycerol-3-phosphate 3-phosphatidyltransferase (EC 2.7.8.5), encoded by g.31202.CDS.1523.
- H2O + Phosphatidylglycerophosphate (14-methyl-hexadecanoyl, anteiso-C17) → Phosphatidylglycerol (14-methyl-hexadecanoyl, anteiso-C17) + phosphate in the cytosol. anteisoheptadecanoyl-Phosphatidylglycerophosphate phosphohydrolase (EC 3.1.3.27), encoded by g.31202.CDS.1312.
- CDP-1,2-dianteisoheptadecanoylglycerol (14-methyl-hexadecanoyl, anteiso-C17) + L-serine → CMP + H+ + Phosphatidylserine (14-methyl-hexadecanoyl, anteiso-C17) in the cytosol. anteisoheptadecanoyl-CDPdiacylglycerol-serine O-phosphatidyltransferase (EC 2.7.8.8), encoded by g.31202.CDS.2070.
- H+ + Phosphatidylserine (14-methyl-hexadecanoyl, anteiso-C17) → CO2 + Phosphatidylethanolamine (14-methyl-hexadecanoyl, anteiso-C17) in the cytosol. anteisoheptadecanoyl-phosphatidylserine decarboxylase (EC 4.1.1.65), encoded by g.31202.CDS.1736.
- Glycerol 3-phosphate + H+ + fa1coa,Iso-C14:0 CoA Isotetradecanoyl-CoA → 1-isotetradecanoyl-sn-glycerol 3-phosphate (12-methyl-tridecanoyl, iso-C14) + CoA in the cytosol. isotetradecanoyl-glycerol-3-phosphate O-acyltransferase (EC 2.3.1.15), encoded by g.31202.CDS.2518.
- 1-isotetradecanoyl-sn-glycerol 3-phosphate (12-methyl-tridecanoyl, iso-C14) + fa1coa,Iso-C14:0 CoA Isotetradecanoyl-CoA → CoA + H+ + 1,2-diisotetradecanoyl-sn-glycerol 3-phosphate (12-methyl-tridecanoyl, iso-C14) in the cytosol. isotetradecanoyl-1-acylglycerol-3-phosphate O-acyltransferase (EC 2.3.1.51), encoded by g.31202.CDS.1238 or g.31202.CDS.1017.
- CTP + H+ + 1,2-diisotetradecanoyl-sn-glycerol 3-phosphate (12-methyl-tridecanoyl, iso-C14) → CDP-1,2-diisotetradecanoylglycerol (12-methyl-tridecanoyl, iso-C14) + Diphosphate in the cytosol. isotetradecanoyl-phosphatidate cytidylyltransferase (EC 2.7.7.41), encoded by g.31202.CDS.20.
- CDP-1,2-diisotetradecanoylglycerol (12-methyl-tridecanoyl, iso-C14) + Glycerol 3-phosphate → CMP + H+ + Phosphatidylglycerophosphate (12-methyltridecanoyl, iso-C14) in the cytosol. isotetradecanoyl-CDPdiacylglycerolsn-glycerol-3-phosphate 3-phosphatidyltransferase (EC 2.7.8.5), encoded by g.31202.CDS.1523.
- H2O + Phosphatidylglycerophosphate (12-methyltridecanoyl, iso-C14) → Phosphatidylglycerol (12-methyltridecanoyl, iso-C14) + phosphate in the cytosol. isotetradecanoyl-Phosphatidylglycerophosphate phosphohydrolase (EC 3.1.3.27), encoded by g.31202.CDS.1312.
- CDP-1,2-diisotetradecanoylglycerol (12-methyl-tridecanoyl, iso-C14) + L-serine → CMP + H+ + Phosphatidylserine (12-methyl-tridecanoyl, iso-C14) in the cytosol. isotetradecanoyl-CDPdiacylglycerol-serine O-phosphatidyltransferase (EC 2.7.8.8), encoded by g.31202.CDS.2070.
- H+ + Phosphatidylserine (12-methyl-tridecanoyl, iso-C14) → CO2 + Phosphatidylethanolamine (12-methyl-tridecanoyl, iso-C14) in the cytosol. isotetradecanoyl-phosphatidylserine decarboxylase (EC 4.1.1.65), encoded by g.31202.CDS.1736.
- Glycerol 3-phosphate + H+ + fa3coa,Iso-C15:0 CoA Isopentadecanoyl-CoA → 1-isopentadecanoyl-sn-glycerol 3-phosphate (13-methyl-tetradecanoyl, iso-C15) + CoA in the cytosol. isopentadecanoyl-glycerol-3-phosphate O-acyltransferase (EC 2.3.1.15), encoded by g.31202.CDS.2518.
- 1-isopentadecanoyl-sn-glycerol 3-phosphate (13-methyl-tetradecanoyl, iso-C15) + fa3coa,Iso-C15:0 CoA Isopentadecanoyl-CoA → CoA + H+ + 1,2-diisopentadecanoyl-sn-glycerol 3-phosphate (13-methyl-tetradecanoyl, iso-C15) in the cytosol. isopentadecanoyl-1-acylglycerol-3-phosphate O-acyltransferase (EC 2.3.1.51), encoded by g.31202.CDS.1017 or g.31202.CDS.1238.
- CTP + H+ + 1,2-diisopentadecanoyl-sn-glycerol 3-phosphate (13-methyl-tetradecanoyl, iso-C15) → CDP-1,2-diisopentadecanoylglycerol (13-methyl-tetradecanoyl, iso-C15) + Diphosphate in the cytosol. isopentadecanoyl-phosphatidate cytidylyltransferase (EC 2.7.7.41), encoded by g.31202.CDS.20.
- CDP-1,2-diisopentadecanoylglycerol (13-methyl-tetradecanoyl, iso-C15) + Glycerol 3-phosphate → CMP + H+ + Phosphatidylglycerophosphate (13-methyltetradecanoyl, iso-C15) in the cytosol. isopentadecanoyl-CDPdiacylglycerolsn-glycerol-3-phosphate 3-phosphatidyltransferase (EC 2.7.8.5), encoded by g.31202.CDS.1523.
- H2O + Phosphatidylglycerophosphate (13-methyltetradecanoyl, iso-C15) → Phosphatidylglycerol (13-methyltetradecanoyl, iso-C15) + phosphate in the cytosol. isopentadecanoyl-Phosphatidylglycerophosphate phosphohydrolase (EC 3.1.3.27), encoded by g.31202.CDS.1312.
- CDP-1,2-diisopentadecanoylglycerol (13-methyl-tetradecanoyl, iso-C15) + L-serine → CMP + H+ + Phosphatidylserine (13-methyl-tetradecanoyl, iso-C15) in the cytosol. isopentadecanoyl-CDPdiacylglycerol-serine O-phosphatidyltransferase (EC 2.7.8.8), encoded by g.31202.CDS.2070.
- H+ + Phosphatidylserine (13-methyl-tetradecanoyl, iso-C15) → CO2 + Phosphatidylethanolamine (13-methyl-tetradecanoyl, iso-C15) in the cytosol. isopentadecanoyl-phosphatidylserine decarboxylase (EC 4.1.1.65), encoded by g.31202.CDS.1736.
- Glycerol 3-phosphate + H+ + fa6coa,Iso-C16:0 CoA Isohexadecanoyl-CoA → 1-isohexadecanoyl-sn-glycerol 3-phosphate (14-methyl-pentadecanoyl, iso-C16) + CoA in the cytosol. isohexadecanoyl-glycerol-3-phosphate O-acyltransferase (EC 2.3.1.15), encoded by g.31202.CDS.2518.
- 1-isohexadecanoyl-sn-glycerol 3-phosphate (14-methyl-pentadecanoyl, iso-C16) + fa6coa,Iso-C16:0 CoA Isohexadecanoyl-CoA → CoA + H+ + 1,2-diisohexadecanoyl-sn-glycerol 3-phosphate (14-methyl-pentadecanoyl, iso-C16) in the cytosol. isohexadecanoyl-1-acylglycerol-3-phosphate O-acyltransferase (EC 2.3.1.51), encoded by g.31202.CDS.1238 or g.31202.CDS.1017.
- CTP + H+ + 1,2-diisohexadecanoyl-sn-glycerol 3-phosphate (14-methyl-pentadecanoyl, iso-C16) → CDP-1,2-diisohexadecanoylglycerol (14-methyl-pentadecanoyl, iso-C16) + Diphosphate in the cytosol. isohexadecanoyl-phosphatidate cytidylyltransferase (EC 2.7.7.41), encoded by g.31202.CDS.20.
- CDP-1,2-diisohexadecanoylglycerol (14-methyl-pentadecanoyl, iso-C16) + Glycerol 3-phosphate → CMP + H+ + Phosphatidylglycerophosphate (14-methylpentadecanoyl, iso-C16) in the cytosol. isohexadecanoyl-CDPdiacylglycerolsn-glycerol-3-phosphate 3-phosphatidyltransferase (EC 2.7.8.5), encoded by g.31202.CDS.1523.
- H2O + Phosphatidylglycerophosphate (14-methylpentadecanoyl, iso-C16) → Phosphatidylglycerol (14-methylpentadecanoyl, iso-C16) + phosphate in the cytosol. isohexadecanoyl-Phosphatidylglycerophosphate phosphohydrolase (EC 3.1.3.27), encoded by g.31202.CDS.1312.
- CDP-1,2-diisohexadecanoylglycerol (14-methyl-pentadecanoyl, iso-C16) + L-serine → CMP + H+ + Phosphatidylserine (14-methyl-pentadecanoyl, iso-C16) in the cytosol. isohexadecanoyl-CDPdiacylglycerol-serine O-phosphatidyltransferase (EC 2.7.8.8), encoded by g.31202.CDS.2070.
- H+ + Phosphatidylserine (14-methyl-pentadecanoyl, iso-C16) → CO2 + Phosphatidylethanolamine (14-methyl-pentadecanoyl, iso-C16) in the cytosol. isohexadecanoyl-phosphatidylserine decarboxylase (EC 4.1.1.65), encoded by g.31202.CDS.1736.
- Glycerol 3-phosphate + fa11coa, Iso-C17:0 CoA Isoheptadecanoyl-CoA → 1-isoheptadecanoyl-sn-glycerol 3-phosphate (15-methyl-hexadecanoyl, iso-C17) + CoA in the cytosol. isoheptadecanoyl-glycerol-3-phosphate O-acyltransferase (EC 2.3.1.15), encoded by g.31202.CDS.2518.
- 1-isoheptadecanoyl-sn-glycerol 3-phosphate (15-methyl-hexadecanoyl, iso-C17) + fa11coa, Iso-C17:0 CoA Isoheptadecanoyl-CoA → CoA + 1,2-diisoheptadecanoyl-sn-glycerol 3-phosphate (15-methyl-hexadecanoyl, iso-C17) in the cytosol. isoheptadecanoyl-1-acylglycerol-3-phosphate O-acyltransferase (EC 2.3.1.51), encoded by g.31202.CDS.1017 or g.31202.CDS.1238.
- CTP + H+ + 1,2-diisoheptadecanoyl-sn-glycerol 3-phosphate (15-methyl-hexadecanoyl, iso-C17) → CDP-1,2-diisoheptadecanoylglycerol (15-methyl-hexadecanoyl, iso-C17) + Diphosphate in the cytosol. isoheptadecanoyl-phosphatidate cytidylyltransferase (EC 2.7.7.41), encoded by g.31202.CDS.20.
- CDP-1,2-diisoheptadecanoylglycerol (15-methyl-hexadecanoyl, iso-C17) + Glycerol 3-phosphate → CMP + H+ + Phosphatidylglycerophosphate (15-methyl-hexadecanoyl, iso-C17) in the cytosol. isoheptadecanoyl-CDPdiacylglycerolsn-glycerol-3-phosphate 3-phosphatidyltransferase (EC 2.7.8.5), encoded by g.31202.CDS.1523.
- H2O + Phosphatidylglycerophosphate (15-methyl-hexadecanoyl, iso-C17) → Phosphatidylglycerol (15-methyl-hexadecanoyl, iso-C17) + phosphate in the cytosol. isoheptadecanoyl-Phosphatidylglycerophosphate phosphohydrolase (EC 3.1.3.27), encoded by g.31202.CDS.1312.
- CDP-1,2-diisoheptadecanoylglycerol (15-methyl-hexadecanoyl, iso-C17) + L-serine → CMP + H+ + Phosphatidylserine (15-methyl-hexadecanoyl, iso-C17) in the cytosol. isoheptadecanoyl-CDPdiacylglycerol-serine O-phosphatidyltransferase (EC 2.7.8.8), encoded by g.31202.CDS.2070.
- H+ + Phosphatidylserine (15-methyl-hexadecanoyl, iso-C17) → CO2 + Phosphatidylethanolamine (15-methyl-hexadecanoyl, iso-C17) in the cytosol. isoheptadecanoyl-phosphatidylserine decarboxylase (EC 4.1.1.65), encoded by g.31202.CDS.1736.
- Glycerol 3-phosphate + NAD+ ⇌ Dihydroxyacetone phosphate + H+ + NADH in the cytosol. Glycerol-3-Phosphate Dehydrogenase (NAD) (EC 1.1.1.94), encoded by g.31202.CDS.168 or g.31202.CDS.168.
- Glycerol 3-phosphate + NADP+ → Dihydroxyacetone phosphate + H+ + NADPH in the cytosol. glycerol-3-phosphate dehydrogenase (NADP) (EC 1.1.1.94), encoded by g.31202.CDS.168 or g.31202.CDS.168.
- CDP-1,2-ditetradecanoylglycerol + L-serine → CMP + H+ + phosphatidylserine (ditetradecanoyl, n-C14:0) in the cytosol. Phosphatidylserine syntase (n-C14:0) (EC 2.7.8.8), encoded by g.31202.CDS.2070.
- H+ + phosphatidylserine (ditetradecanoyl, n-C14:0) → CO2 + phosphatidylethanolamine (ditetradecanoyl, n-C14:0) in the cytosol. Phosphatidylserine decarboxylase (n-C14:0) (EC 4.1.1.65), encoded by g.31202.CDS.1736.
- ATP + CoA + Pimelate → AMP + Pimeloyl-CoA + Diphosphate in the cytosol. 6-carboxyhexanoate-CoA ligase (EC 6.2.1.14), no gene assigned.
- sn-Glycero-3-phosphocholine + H2O → Choline + Glycerol 3-phosphate + H+ in the cytosol. Glycerophosphodiester Phosphodiesterase (Glycerophosphocholine) (EC 3.1.4.2, 3.1.4.46), encoded by g.31202.CDS.2173 or g.31202.CDS.1703 or g.31202.CDS.2607.
- 1-Acyl-sn-glycero-3-phosphoethanolamine (n-C12:0) + H2O → laurate + sn-Glycero-3-phosphoethanolamine + H+ in the cytosol. Lysophospholipase L1 (2-acylglycerophosphoethanolamine, n-C12:0) (EC 3.1.1.5), encoded by g.31202.CDS.2210 or g.31202.CDS.29 or g.31202.CDS.2003.
- sn-Glycero-3-phosphoethanolamine + H2O → Ethanolamine + Glycerol 3-phosphate + H+ in the cytosol. Glycerophosphodiester phosphodiesterase (Glycerophosphoethanolamine) (EC 3.1.4.46), encoded by g.31202.CDS.2173 or g.31202.CDS.2607 or g.31202.CDS.1703.
- 1-Acyl-sn-glycero-3-phosphoethanolamine (n-C14:0) + H2O → sn-Glycero-3-phosphoethanolamine + H+ + tetradecanoate (n-C14:0) in the cytosol. Lysophospholipase L1 (2-acylglycerophosphoethanolamine, n-C14:0) (EC 3.1.1.5), encoded by g.31202.CDS.2210 or g.31202.CDS.2003 or g.31202.CDS.29.
- 1-Acyl-sn-glycero-3-phosphoethanolamine (n-C14:1) + H2O → sn-Glycero-3-phosphoethanolamine + H+ + tetradecenoate (n-C14:1) in the cytosol. Lysophospholipase L1 (2-acylglycerophosphoethanolamine, n-C14:1) (EC 3.1.1.5), encoded by g.31202.CDS.29 or g.31202.CDS.2003 or g.31202.CDS.2210.
- 1-Acyl-sn-glycero-3-phosphoethanolamine (n-C16:0) + H2O → sn-Glycero-3-phosphoethanolamine + H+ + Hexadecanoate (n-C16:0) in the cytosol. Lysophospholipase L1 (2-acylglycerophosphoethanolamine, n-C16:0) (EC 3.1.1.5), encoded by g.31202.CDS.2210 or g.31202.CDS.29 or g.31202.CDS.2003.
- 1-Acyl-sn-glycero-3-phosphoethanolamine (n-C16:1) + H2O → sn-Glycero-3-phosphoethanolamine + H+ + Hexadecenoate (n-C16:1) in the cytosol. Lysophospholipase L1 (2-acylglycerophosphoethanolamine, n-C16:1) (EC 3.1.1.5), encoded by g.31202.CDS.29 or g.31202.CDS.2003 or g.31202.CDS.2210.
- 1-Acyl-sn-glycero-3-phosphoethanolamine (n-C18:0) + H2O → sn-Glycero-3-phosphoethanolamine + H+ + octadecanoate (n-C18:0) in the cytosol. Lysophospholipase L1 (2-acylglycerophosphoethanolamine, n-C18:0) (EC 3.1.1.5), encoded by g.31202.CDS.29 or g.31202.CDS.2003 or g.31202.CDS.2210.
- 1-Acyl-sn-glycero-3-phosphoethanolamine (n-C18:1) + H2O → sn-Glycero-3-phosphoethanolamine + H+ + octadecenoate (n-C18:1) in the cytosol. Lysophospholipase L1 (2-acylglycerophosphoethanolamine, n-C18:1) (EC 3.1.1.5), encoded by g.31202.CDS.29 or g.31202.CDS.2003 or g.31202.CDS.2210.
- 1-Acyl-sn-glycero-3-phosphoglycerol (n-C12:0) + H2O → laurate + Glycerophosphoglycerol + H+ in the cytosol. Lysophospholipase L1 (2-acylglycerophosphoglycerol, n-C12:0) (EC 3.1.1.5), encoded by g.31202.CDS.2210 or g.31202.CDS.2003 or g.31202.CDS.29.
- Glycerophosphoglycerol + H2O → Glycerol 3-phosphate + Glycerol + H+ in the cytosol. Glycerophosphodiester phosphodiesterase (Glycerophosphoglycerol) (EC 3.1.4.46), encoded by g.31202.CDS.1703 or g.31202.CDS.2607 or g.31202.CDS.2173.
- 1-Acyl-sn-glycero-3-phosphoglycerol (n-C14:0) + H2O → Glycerophosphoglycerol + H+ + tetradecanoate (n-C14:0) in the cytosol. Lysophospholipase L1 (2-acylglycerophosphoglycerol, n-C14:0) (EC 3.1.1.5), encoded by g.31202.CDS.2003 or g.31202.CDS.29 or g.31202.CDS.2210.
- 1-Acyl-sn-glycero-3-phosphoglycerol (n-C14:1) + H2O → Glycerophosphoglycerol + H+ + tetradecenoate (n-C14:1) in the cytosol. Lysophospholipase L1 (2-acylglycerophosphoglycerol, n-C14:1) (EC 3.1.1.5), encoded by g.31202.CDS.2210 or g.31202.CDS.2003 or g.31202.CDS.29.
- 1-Acyl-sn-glycero-3-phosphoglycerol (n-C16:0) + H2O → Glycerophosphoglycerol + H+ + Hexadecanoate (n-C16:0) in the cytosol. Lysophospholipase L1 (2-acylglycerophosphoglycerol, n-C16:0) (EC 3.1.1.5), encoded by g.31202.CDS.2003 or g.31202.CDS.29 or g.31202.CDS.2210.
- 1-Acyl-sn-glycero-3-phosphoglycerol (n-C16:1) + H2O → Glycerophosphoglycerol + H+ + Hexadecenoate (n-C16:1) in the cytosol. Lysophospholipase L1 (2-acylglycerophosphoglycerol, n-C16:1) (EC 3.1.1.5), encoded by g.31202.CDS.2003 or g.31202.CDS.29 or g.31202.CDS.2210.
- 1-Acyl-sn-glycero-3-phosphoglycerol (n-C18:0) + H2O → Glycerophosphoglycerol + H+ + octadecanoate (n-C18:0) in the cytosol. Lysophospholipase L1 (2-acylglycerophosphoglycerol, n-C18:0) (EC 3.1.1.5), encoded by g.31202.CDS.2210 or g.31202.CDS.29 or g.31202.CDS.2003.
- 1-Acyl-sn-glycero-3-phosphoglycerol (n-C18:1) + H2O → Glycerophosphoglycerol + H+ + octadecenoate (n-C18:1) in the cytosol. Lysophospholipase L1 (2-acylglycerophosphoglycerol, n-C18:1) (EC 3.1.1.5), encoded by g.31202.CDS.2210 or g.31202.CDS.29 or g.31202.CDS.2003.
- 2-dodecanoyl-sn-glycerol 3-phosphate + H2O → laurate + Glycerol 3-phosphate + 2 H+ in the cytosol. Lysophospholipase L2 (2-acylglycerophosphotidate, n-C12:0) (EC 3.1.1.5), encoded by g.31202.CDS.2003 or g.31202.CDS.29 or g.31202.CDS.2210.
- 2-tetradecanoyl-sn-glycerol 3-phosphate + H2O → Glycerol 3-phosphate + 2 H+ + tetradecanoate (n-C14:0) in the cytosol. Lysophospholipase L2 (2-acylglycerophosphotidate, n-C14:0) (EC 3.1.1.5), encoded by g.31202.CDS.29 or g.31202.CDS.2003 or g.31202.CDS.2210.
- 2-tetradec-7-enoyl-sn-glycerol 3-phosphate + H2O → Glycerol 3-phosphate + 2 H+ + tetradecenoate (n-C14:1) in the cytosol. Lysophospholipase L2 (2-acylglycerophosphotidate, n-C14:1) (EC 3.1.1.5), encoded by g.31202.CDS.2210 or g.31202.CDS.29 or g.31202.CDS.2003.
- 2-hexadecanoyl-sn-glycerol 3-phosphate + H2O → Glycerol 3-phosphate + 2 H+ + Hexadecanoate (n-C16:0) in the cytosol. Lysophospholipase L2 (2-acylglycerophosphotidate, n-C16:0) (EC 3.1.1.5), encoded by g.31202.CDS.2210 or g.31202.CDS.2003 or g.31202.CDS.29.
- 2-hexadec-9-enoyl-sn-glycerol 3-phosphate + H2O → Glycerol 3-phosphate + 2 H+ + Hexadecenoate (n-C16:1) in the cytosol. Lysophospholipase L2 (2-acylglycerophosphotidate, n-C16:1) (EC 3.1.1.5), encoded by g.31202.CDS.29 or g.31202.CDS.2003 or g.31202.CDS.2210.
- 2-octadecanoyl-sn-glycerol 3-phosphate + H2O → Glycerol 3-phosphate + 2 H+ + octadecanoate (n-C18:0) in the cytosol. Lysophospholipase L2 (2-acylglycerophosphotidate, n-C18:0) (EC 3.1.1.5), encoded by g.31202.CDS.2210 or g.31202.CDS.29 or g.31202.CDS.2003.
- 2-octadec-11-enoyl-sn-glycerol 3-phosphate + H2O → Glycerol 3-phosphate + 2 H+ + octadecenoate (n-C18:1) in the cytosol. Lysophospholipase L2 (2-acylglycerophosphotidate, n-C18:1) (EC 3.1.1.5), encoded by g.31202.CDS.29 or g.31202.CDS.2003 or g.31202.CDS.2210.
- 2-Acyl-sn-glycero-3-phosphoethanolamine (n-C12:0) + H2O → laurate + sn-Glycero-3-phosphoethanolamine + H+ in the cytosol. Lysophospholipase L2 (2-acylglycerophosphoethanolamine, n-C12:0) (EC 3.1.1.5), encoded by g.31202.CDS.2210 or g.31202.CDS.2003 or g.31202.CDS.29.
- 2-Acyl-sn-glycero-3-phosphoethanolamine (n-C14:0) + H2O → sn-Glycero-3-phosphoethanolamine + H+ + tetradecanoate (n-C14:0) in the cytosol. Lysophospholipase L2 (2-acylglycerophosphoethanolamine, n-C14:0) (EC 3.1.1.5), encoded by g.31202.CDS.29 or g.31202.CDS.2003 or g.31202.CDS.2210.
- 2-Acyl-sn-glycero-3-phosphoethanolamine (n-C14:1) + H2O → sn-Glycero-3-phosphoethanolamine + H+ + tetradecenoate (n-C14:1) in the cytosol. Lysophospholipase L2 (2-acylglycerophosphoethanolamine, n-C14:1) (EC 3.1.1.5), encoded by g.31202.CDS.2210 or g.31202.CDS.2003 or g.31202.CDS.29.
- 2-Acyl-sn-glycero-3-phosphoethanolamine (n-C16:0) + H2O → sn-Glycero-3-phosphoethanolamine + H+ + Hexadecanoate (n-C16:0) in the cytosol. Lysophospholipase L2 (2-acylglycerophosphoethanolamine, n-C16:0) (EC 3.1.1.5), encoded by g.31202.CDS.2003 or g.31202.CDS.29 or g.31202.CDS.2210.
- 2-Acyl-sn-glycero-3-phosphoethanolamine (n-C16:1) + H2O → sn-Glycero-3-phosphoethanolamine + H+ + Hexadecenoate (n-C16:1) in the cytosol. Lysophospholipase L2 (2-acylglycerophosphoethanolamine, n-C16:1) (EC 3.1.1.5), encoded by g.31202.CDS.2210 or g.31202.CDS.2003 or g.31202.CDS.29.
- 2-Acyl-sn-glycero-3-phosphoethanolamine (n-C18:0) + H2O → sn-Glycero-3-phosphoethanolamine + H+ + octadecanoate (n-C18:0) in the cytosol. Lysophospholipase L2 (2-acylglycerophosphoethanolamine, n-C18:0) (EC 3.1.1.5), encoded by g.31202.CDS.2003 or g.31202.CDS.29 or g.31202.CDS.2210.
- 2-Acyl-sn-glycero-3-phosphoethanolamine (n-C18:1) + H2O → sn-Glycero-3-phosphoethanolamine + H+ + octadecenoate (n-C18:1) in the cytosol. Lysophospholipase L2 (2-acylglycerophosphoethanolamine, n-C18:1) (EC 3.1.1.5), encoded by g.31202.CDS.29 or g.31202.CDS.2003 or g.31202.CDS.2210.
- 2-Acyl-sn-glycero-3-phosphoglycerol (n-C12:0) + H2O → laurate + Glycerophosphoglycerol + H+ in the cytosol. Lysophospholipase L2 (2-acylglycerophosphoglycerol, n-C12:0) (EC 3.1.1.5), encoded by g.31202.CDS.2210 or g.31202.CDS.29 or g.31202.CDS.2003.
- 2-Acyl-sn-glycero-3-phosphoglycerol (n-C14:0) + H2O → Glycerophosphoglycerol + H+ + tetradecanoate (n-C14:0) in the cytosol. Lysophospholipase L2 (2-acylglycerophosphoglycerol, n-C14:0) (EC 3.1.1.5), encoded by g.31202.CDS.2210 or g.31202.CDS.29 or g.31202.CDS.2003.
- 2-Acyl-sn-glycero-3-phosphoglycerol (n-C14:1) + H2O → Glycerophosphoglycerol + H+ + tetradecenoate (n-C14:1) in the cytosol. Lysophospholipase L2 (2-acylglycerophosphoglycerol, n-C14:1) (EC 3.1.1.5), encoded by g.31202.CDS.2210 or g.31202.CDS.2003 or g.31202.CDS.29.
- 2-Acyl-sn-glycero-3-phosphoglycerol (n-C16:0) + H2O → Glycerophosphoglycerol + H+ + Hexadecanoate (n-C16:0) in the cytosol. Lysophospholipase L2 (2-acylglycerophosphoglycerol, n-C16:0) (EC 3.1.1.5), encoded by g.31202.CDS.29 or g.31202.CDS.2003 or g.31202.CDS.2210.
- 2-Acyl-sn-glycero-3-phosphoglycerol (n-C16:1) + H2O → Glycerophosphoglycerol + H+ + Hexadecenoate (n-C16:1) in the cytosol. Lysophospholipase L2 (2-acylglycerophosphoglycerol, n-C16:1) (EC 3.1.1.5), encoded by g.31202.CDS.2210 or g.31202.CDS.2003 or g.31202.CDS.29.
- 2-Acyl-sn-glycero-3-phosphoglycerol (n-C18:0) + H2O → Glycerophosphoglycerol + H+ + octadecanoate (n-C18:0) in the cytosol. Lysophospholipase L2 (2-acylglycerophosphoglycerol, n-C18:0) (EC 3.1.1.5), encoded by g.31202.CDS.2210 or g.31202.CDS.29 or g.31202.CDS.2003.
- 2-Acyl-sn-glycero-3-phosphoglycerol (n-C18:1) + H2O → Glycerophosphoglycerol + H+ + octadecenoate (n-C18:1) in the cytosol. Lysophospholipase L2 (2-acylglycerophosphoglycerol, n-C18:1) (EC 3.1.1.5), encoded by g.31202.CDS.29 or g.31202.CDS.2003 or g.31202.CDS.2210.

Subsystem: Glycerophospholipid metabolism